One subsystem of filtered-Reactions.tbl (DriesClose/Validation-PaRMMoSaHN), a genome-scale metabolic model of an organism or community that the file does not name: 7 reactions and 5 genes.

reaction | equation | compartment | EC | gene rule | PMID
L-Cysteine hydrogen-sulfide-lyase (deaminating; pyruvate-forming) | H2O + L-Cysteine → H+ + Pyruvate + NH3 + H2S | cytosol | 4.4.1.1, 4.2.1.15 | BCPNCO_00570 or BCPNCO_02180 or BCPNCO_02185 or BCPNCO_04915 or BCPNCO_14250 | -
L-Cystine L-Cysteine-lyase (deaminating) | H2O + L-Cystine ⇌ Pyruvate + NH3 + Thiocysteine | cytosol | 4.4.1.1, 4.2.1.15 | BCPNCO_00570 or BCPNCO_02180 or BCPNCO_02185 or BCPNCO_04915 or BCPNCO_14250 | -
Cystathionine L-homocysteine-lyase (deaminating) | H2O + Cystathionine → Pyruvate + NH3 + Homocysteine | cytosol | 4.4.1.13, 4.4.1.6, 4.4.1.8 | BCPNCO_00570 or BCPNCO_02185 or BCPNCO_04915 or BCPNCO_14250 | -
Selenocystathionine L-homocysteine-lyase (deaminating) | H2O + Selenocystathionine → Pyruvate + NH3 + Selenohomocysteine | cytosol | 4.4.1.13, 4.4.1.6, 4.4.1.8 | BCPNCO_00570 or BCPNCO_02185 or BCPNCO_04915 or BCPNCO_14250 | -
S-Alkyl-L-cysteine alkylthiol-lyase (deaminating) | H2O + H+ + S-Alkyl-L-cysteine → Pyruvate + NH3 + Alkyl thiol | cytosol | 4.4.1.13, 4.4.1.6, 4.4.1.8 | BCPNCO_00570 or BCPNCO_02185 or BCPNCO_04915 or BCPNCO_14250 | -
RS-CH2-CH(NH3+)COO- thiol-lyase (deaminating) | H2O + H+ + S-Aryl-L-cysteine → Pyruvate + NH3 + RSH | cytosol | 4.4.1.13, 4.4.1.6, 4.4.1.8 | BCPNCO_00570 or BCPNCO_02185 or BCPNCO_04915 or BCPNCO_14250 | -
L-cystathionine L-homocysteine-lyase (deaminating; pyruvate-forming) | H2O + (2R)-2-azaniumyl-4-{[(2R)-2-azaniumyl-2-carboxylatoethyl]sulfanyl}butanoate → Pyruvate + NH3 + Homocysteine | cytosol | 4.4.1.13, 4.4.1.6, 4.4.1.8 | BCPNCO_00570 or BCPNCO_02185 or BCPNCO_04915 or BCPNCO_14250 | -

Genes: BCPNCO_00570, BCPNCO_02180, BCPNCO_02185, BCPNCO_04915, BCPNCO_14250

Subsystem: glucosinolate biosynthesis from phenylalanine